One subsystem of Path2Models BMID000000142241, a genome-scale metabolic model of Leptospirillum ferriphilum (strain ML-04): 2 reactions and 2 genes.
The model assigns no subsystems; reactions are grouped by the KEGG pathway of their KEGG reaction, so a group may be only a fragment of its pathway. Arrows are two-way because the pipeline did not curate directions.

1. L-tyrosine:2-oxoglutarate aminotransferase, EC 2.6.1.1, 2.6.1.5, 2.6.1.57, 2.6.1.9
   2-oxoglutarate + L-tyrosine zwitterion ⇌ 3-(4-hydroxyphenyl)pyruvate + L-glutamate  (intracellular)
   Genes: LFML04_1268 or LFML04_2231

2. L-Tyrosine:oxygen oxidoreductase (deaminating), EC 1.4.3.2
   H(+) + H2O + dioxygen + L-tyrosine zwitterion ⇌ H(+) + NH4(+) + 3-(4-hydroxyphenyl)pyruvate + hydrogen peroxide  (intracellular)
   Genes: LFML04_1268 or LFML04_2231

Genes: LFML04_1268, LFML04_2231

Subsystem: Isoquinoline alkaloid biosynthesis